One subsystem of AGORA2 Escherichia coli STEC O31, a genome-scale metabolic model of Escherichia coli STEC O31, version 2.01: 1151 reactions (part 3 of 5).

454. beta-glucuronidase reaction product export Etravarine Dihydroxylated (M4  M5  M6), periplasmatic
   Etravarine Dihydroxylated (M4, M5, M6) [cytosol] → Etravarine Dihydroxylated (M4, M5, M6) [periplasm]

455. Etravarine Dihydroxylated (M4, M5, M6) diffusion extracellular to periplasm
   Etravarine Dihydroxylated (M4, M5, M6) [extracellular space] ⇌ Etravarine Dihydroxylated (M4, M5, M6) [periplasm]

456. Dihydroxyvoriconazole Glucuronide diffusion extracellular to periplasm
   Dihydroxyvoriconazole Glucuronide [extracellular space] ⇌ Dihydroxyvoriconazole Glucuronide [periplasm]

457. Glucuronate transport in via proton symport Dihydroxyvoriconazole Glucuronide, periplasmatic
   Dihydroxyvoriconazole Glucuronide [periplasm] + H+ [periplasm] → Dihydroxyvoriconazole Glucuronide [cytosol] + H+ [cytosol]

458. beta-glucuronidase reaction product export Dihydroxyvoriconazole, periplasmatic
   Dihydroxyvoriconazole [cytosol] → Dihydroxyvoriconazole [periplasm]

459. Dihydroxyvoriconazole diffusion extracellular to periplasm
   Dihydroxyvoriconazole [extracellular space] ⇌ Dihydroxyvoriconazole [periplasm]

460. 2-deoxy-D-ribose diffusion extracellular to periplasm
   2-deoxy-D-ribose [extracellular space] ⇌ 2-deoxy-D-ribose [periplasm]

461. Deoxyribose transport via ABC system, periplasmatic
   ATP [cytosol] + 2-deoxy-D-ribose [periplasm] + H2O [cytosol] → ADP [cytosol] + 2-deoxy-D-ribose [cytosol] + H+ [cytosol] + phosphate [cytosol]

462. Deoxyuridine diffusion extracellular to periplasm
   Deoxyuridine [extracellular space] ⇌ Deoxyuridine [periplasm]

463. deoxyuridine transport in via proton symport, periplasmatic
   Deoxyuridine [periplasm] + H+ [periplasm] → Deoxyuridine [cytosol] + H+ [cytosol]

464. Dextrorphan O-Glucuronide diffusion extracellular to periplasm
   Dextrorphan O-Glucuronide [extracellular space] ⇌ Dextrorphan O-Glucuronide [periplasm]

465. Glucuronate transport in via proton symport Dextrorphan O-Glucuronide, periplasmatic
   Dextrorphan O-Glucuronide [periplasm] + H+ [periplasm] → Dextrorphan O-Glucuronide [cytosol] + H+ [cytosol]

466. beta-glucuronidase reaction product export Dextrorphan, periplasmatic
   Dextrorphan [cytosol] → Dextrorphan [periplasm]

467. Dextrorphan diffusion extracellular to periplasm
   Dextrorphan [extracellular space] ⇌ Dextrorphan [periplasm]

468. Efavirenz Glucuronide diffusion extracellular to periplasm
   Efavirenz Glucuronide [extracellular space] ⇌ Efavirenz Glucuronide [periplasm]

469. Glucuronate transport in via proton symport Efavirenz Glucuronide, periplasmatic
   Efavirenz Glucuronide [periplasm] + H+ [periplasm] → Efavirenz Glucuronide [cytosol] + H+ [cytosol]

470. beta-glucuronidase reaction product export Efavirenz, periplasmatic
   Efavirenz [cytosol] → Efavirenz [periplasm]

471. Efavirenz diffusion extracellular to periplasm
   Efavirenz [extracellular space] ⇌ Efavirenz [periplasm]

472. Eltrombopag Glucuronide (M2) diffusion extracellular to periplasm
   Eltrombopag Glucuronide (M2) [extracellular space] ⇌ Eltrombopag Glucuronide (M2) [periplasm]

473. Glucuronate transport in via proton symport Eltrombopag Glucuronide (M2), periplasmatic
   Eltrombopag Glucuronide (M2) [periplasm] + H+ [periplasm] → Eltrombopag Glucuronide (M2) [cytosol] + H+ [cytosol]

474. Eltrombopag M3 (Glucuronide Conjugate) diffusion extracellular to periplasm
   Eltrombopag M3 (Glucuronide Conjugate) [extracellular space] ⇌ Eltrombopag M3 (Glucuronide Conjugate) [periplasm]

475. Glucuronate transport in via proton symport Eltrombopag M3 (Glucuronide Conjugate), periplasmatic
   Eltrombopag M3 (Glucuronide Conjugate) [periplasm] + H+ [periplasm] → Eltrombopag M3 (Glucuronide Conjugate) [cytosol] + H+ [cytosol]

476. Eltrombopag M4 (Glucuronide Conjugate) diffusion extracellular to periplasm
   Eltrombopag M4 (Glucuronide Conjugate) [extracellular space] ⇌ Eltrombopag M4 (Glucuronide Conjugate) [periplasm]

477. Glucuronate transport in via proton symport Eltrombopag M4 (Glucuronide Conjugate), periplasmatic
   Eltrombopag M4 (Glucuronide Conjugate) [periplasm] + H+ [periplasm] → Eltrombopag M4 (Glucuronide Conjugate) [cytosol] + H+ [cytosol]

478. beta-glucuronidase reaction product export Eltrombopag, periplasmatic
   Eltrombopag [cytosol] → Eltrombopag [periplasm]

479. Eltrombopag diffusion extracellular to periplasm
   Eltrombopag [extracellular space] ⇌ Eltrombopag [periplasm]

480. 17beta-estradiol 3-glucosiduronic acid diffusion extracellular to periplasm
   17beta-estradiol 3-glucosiduronic acid [extracellular space] ⇌ 17beta-estradiol 3-glucosiduronic acid [periplasm]

481. Glucuronate transport in via proton symport estradiol-17-glucuronide, periplasmatic
   17beta-estradiol 3-glucosiduronic acid [periplasm] + H+ [periplasm] → 17beta-estradiol 3-glucosiduronic acid [cytosol] + H+ [cytosol]

482. beta-glucuronidase reaction product export estradiol, periplasmatic
   Estradiol c [cytosol] → Estradiol c [periplasm]

483. estradiol diffusion extracellular to periplasm
   Estradiol c [extracellular space] ⇌ Estradiol c [periplasm]

484. 16-Glucuronide-estriol diffusion extracellular to periplasm
   16-Glucuronide-estriol [extracellular space] ⇌ 16-Glucuronide-estriol [periplasm]

485. Glucuronate transport in via proton symport estriol-16-glucuronide, periplasmatic
   16-Glucuronide-estriol [periplasm] + H+ [periplasm] → 16-Glucuronide-estriol [cytosol] + H+ [cytosol]

486. beta-glucuronidase reaction product export estriol, periplasmatic
   Estriol c [cytosol] → Estriol c [periplasm]

487. estriol diffusion extracellular to periplasm
   Estriol c [extracellular space] ⇌ Estriol c [periplasm]

488. estrone 3-glucosiduronic acid diffusion extracellular to periplasm
   estrone 3-glucosiduronic acid [extracellular space] ⇌ estrone 3-glucosiduronic acid [periplasm]

489. Glucuronate transport in via proton symport Estrone-3-glucuronide, periplasmatic
   estrone 3-glucosiduronic acid [periplasm] + H+ [periplasm] → estrone 3-glucosiduronic acid [cytosol] + H+ [cytosol]

490. estrone diffusion extracellular to periplasm
   Estrone cytosol [extracellular space] ⇌ Estrone cytosol [periplasm]

491. beta-glucuronidase reaction product export estrone, periplasmatic
   Estrone cytosol [cytosol] → Estrone cytosol [periplasm]

492. etha[c] diffusion extracellular to periplasm
   Ethanolamine [extracellular space] ⇌ Ethanolamine [periplasm]

493. Ethanolamine transport in via proton symport, periplasmatic
   Ethanolamine [periplasm] + H+ [periplasm] → Ethanolamine [cytosol] + H+ [cytosol]

494. ethanesulfonate diffusion extracellular to periplasm
   ethanesulfonate [extracellular space] ⇌ ethanesulfonate [periplasm]

495. ethanesulfonate transport via ABC system, periplasmatic
   ATP [cytosol] + ethanesulfonate [periplasm] + H2O [cytosol] → ADP [cytosol] + ethanesulfonate [cytosol] + H+ [cytosol] + phosphate [cytosol]

496. ethanol diffusion extracellular to periplasm
   Ethanol [extracellular space] ⇌ Ethanol [periplasm]

497. ethanol reversible transport via proton symport, periplasmatic
   Ethanol [periplasm] + H+ [periplasm] ⇌ Ethanol [cytosol] + H+ [cytosol]

498. Ezetimibe Glucuronide diffusion extracellular to periplasm
   Ezetimibe Glucuronide [extracellular space] ⇌ Ezetimibe Glucuronide [periplasm]

499. Glucuronate transport in via proton symport Ezetimibe Glucuronide, periplasmatic
   Ezetimibe Glucuronide [periplasm] + H+ [periplasm] → Ezetimibe Glucuronide [cytosol] + H+ [cytosol]

500. beta-glucuronidase reaction product export Ezetimibe, periplasmatic
   Ezetimibe [cytosol] → Ezetimibe [periplasm]

501. Ezetimibe diffusion extracellular to periplasm
   Ezetimibe [extracellular space] ⇌ Ezetimibe [periplasm]

502. formaldehyde diffusion extracellular to periplasm
   formaldehyde [extracellular space] ⇌ formaldehyde [periplasm]

503. Free Diffusion, periplasmatic
   formaldehyde [periplasm] ⇌ formaldehyde [cytosol]

504. 5-Fluorocytosine diffusion extracellular to periplasm
   5-Fluorocytosine [extracellular space] ⇌ 5-Fluorocytosine [periplasm]

505. 5-fluorocytosine transport via Faciliated Diffusion, periplasmatic
   5-Fluorocytosine [periplasm] ⇌ 5-Fluorocytosine [cytosol]

506. Fe2+ diffusion extracellular to periplasm
   Fe2+ [extracellular space] ⇌ Fe2+ [periplasm]

507. iron (II) transport via ABC system, periplasmatic
   ATP [cytosol] + Fe2+ [periplasm] + H2O [cytosol] → ADP [cytosol] + Fe2+ [cytosol] + H+ [cytosol] + phosphate [cytosol]

508. Fe3+ diffusion extracellular to periplasm
   Fe3+ [extracellular space] ⇌ Fe3+ [periplasm]

509. iron (III) transport via ABC system, periplasmatic, EC 3.6.3.30
   ATP [cytosol] + Fe3+ [periplasm] + H2O [cytosol] → ADP [cytosol] + Fe3+ [cytosol] + H+ [cytosol] + phosphate [cytosol]

510. iron III transport, periplasmatic
   Fe3+ [periplasm] → Fe3+ [cytosol]

511. Ferrichrome diffusion extracellular to periplasm
   Ferrichrome [extracellular space] ⇌ Ferrichrome [periplasm]

512. Ferrichrome transport via ABC module, periplasmatic, EC 3.6.3.34
   ATP [cytosol] + Ferrichrome [periplasm] + H2O [cytosol] → ADP [cytosol] + Ferrichrome [cytosol] + H+ [cytosol] + phosphate [cytosol]

513. Folate secretion, periplasmatic
   Folate [cytosol] → Folate [periplasm]

514. Folate diffusion extracellular to periplasm
   Folate [extracellular space] ⇌ Folate [periplasm]

515. Formate diffusion extracellular to periplasm
   Formate [extracellular space] ⇌ Formate [periplasm]

516. formate transport in via proton symport, periplasmatic
   Formate [periplasm] + H+ [periplasm] ⇌ Formate [cytosol] + H+ [cytosol]

517. D-Fructuronate diffusion extracellular to periplasm
   D-Fructuronate [extracellular space] ⇌ D-Fructuronate [periplasm]

518. D-fructuronate transport via proton symport, reversible, periplasmatic
   D-Fructuronate [periplasm] + H+ [periplasm] ⇌ D-Fructuronate [cytosol] + H+ [cytosol]

519. D-Fructose diffusion extracellular to periplasm
   D-Fructose [extracellular space] ⇌ D-Fructose [periplasm]

520. D-fructose transport via PEP:Pyr PTS, periplasmatic
   D-Fructose [periplasm] + Phosphoenolpyruvate [cytosol] → D-Fructose 1-phosphate [cytosol] + Pyruvate [cytosol]

521. L-Fucose 1-phosphate diffusion extracellular to periplasm
   L-Fucose 1-phosphate [extracellular space] ⇌ L-Fucose 1-phosphate [periplasm]

522. Fucose 1-phosphate transport via phosphate antiport, periplasmatic
   L-Fucose 1-phosphate [periplasm] + 2 phosphate [cytosol] ⇌ L-Fucose 1-phosphate [cytosol] + 2 phosphate [periplasm]

523. Fumarate diffusion extracellular to periplasm
   Fumarate [extracellular space] ⇌ Fumarate [periplasm]

524. Fumarate transport via proton symport (2 H), periplasmatic
   Fumarate [periplasm] + 2 H+ [periplasm] → Fumarate [cytosol] + 2 H+ [cytosol]

525. Fumarate transport via diffusion, periplasmatic
   Fumarate [cytosol] ⇌ Fumarate [periplasm]

526. fumarate irreversible transport via symport, periplasmatic
   Fumarate [periplasm] + H+ [periplasm] → Fumarate [cytosol] + H+ [cytosol]

527. fluvstatin-glucuronide diffusion extracellular to periplasm
   fluvstatin-glucuronide [extracellular space] ⇌ fluvstatin-glucuronide [periplasm]

528. Glucuronate transport in via proton symport fluvstatin-glucuronide, periplasmatic
   fluvstatin-glucuronide [periplasm] + H+ [periplasm] → fluvstatin-glucuronide [cytosol] + H+ [cytosol]

529. des-isopropyl-dihydro-fluvastatin-tetranor-glucuronide diffusion extracellular to periplasm
   des-isopropyl-dihydro-fluvastatin-tetranor-glucuronide [extracellular space] ⇌ des-isopropyl-dihydro-fluvastatin-tetranor-glucuronide [periplasm]

530. Glucuronate transport in via proton symport des-isopropyl-dihydro-fluvastatin-tetranor-glucuronide, periplasmatic
   des-isopropyl-dihydro-fluvastatin-tetranor-glucuronide [periplasm] + H+ [periplasm] → des-isopropyl-dihydro-fluvastatin-tetranor-glucuronide [cytosol] + H+ [cytosol]

531. beta-glucuronidase reaction product export des-isopropyl-dihydro-fluvastatin-tetranor, periplasmatic
   des-isopropyl-dihydro-fluvastatin-tetranor [cytosol] → des-isopropyl-dihydro-fluvastatin-tetranor [periplasm]

532. des-isopropyl-dihydro-fluvastatin-tetranor diffusion extracellular to periplasm
   des-isopropyl-dihydro-fluvastatin-tetranor [extracellular space] ⇌ des-isopropyl-dihydro-fluvastatin-tetranor [periplasm]

533. beta-glucuronidase reaction product export fluvastatin, periplasmatic
   fluvastatin [cytosol] → fluvastatin [periplasm]

534. fluvastatin diffusion extracellular to periplasm
   fluvastatin [extracellular space] ⇌ fluvastatin [periplasm]

535. D-Glucose 6-phosphate diffusion extracellular to periplasm
   D-Glucose 6-phosphate [extracellular space] ⇌ D-Glucose 6-phosphate [periplasm]

536. Glucose-6-phosphate transport via phosphate antiport, periplasmatic
   D-Glucose 6-phosphate [periplasm] + 2 phosphate [cytosol] → D-Glucose 6-phosphate [cytosol] + 2 phosphate [periplasm]

537. D-Galactonate diffusion extracellular to periplasm
   D-Galactonate [extracellular space] ⇌ D-Galactonate [periplasm]

538. D-galactonate transport via proton symport, reversible, periplasmatic
   D-Galactonate [periplasm] + H+ [periplasm] ⇌ D-Galactonate [cytosol] + H+ [cytosol]

539. D-Galactarate diffusion extracellular to periplasm
   D-Galactarate [extracellular space] ⇌ D-Galactarate [periplasm]

540. galactarate transport in via proton symport, periplasmatic
   D-Galactarate [periplasm] + H+ [periplasm] ⇌ D-Galactarate [cytosol] + H+ [cytosol]

541. galactitol diffusion extracellular to periplasm
   galactitol [extracellular space] ⇌ galactitol [periplasm]

542. Galactitol transport via PEP:Pyr PTS, periplasmatic
   galactitol [periplasm] + Phosphoenolpyruvate [cytosol] → Galactitol 1-phosphate [cytosol] + Pyruvate [cytosol]

543. galacturonate transport in via proton symport, periplasmatic
   D-Galacturonate [cytosol] + H+ [cytosol] ⇌ D-Galacturonate [periplasm] + H+ [periplasm]

544. D-Galacturonate diffusion extracellular to periplasm
   D-Galacturonate [extracellular space] ⇌ D-Galacturonate [periplasm]

545. D-Galactose diffusion extracellular to periplasm
   D-Galactose [extracellular space] ⇌ D-Galactose [periplasm]

546. D-galactose transport via ABC system, periplasmatic, EC 3.6.3.17
   ATP [cytosol] + D-Galactose [periplasm] + H2O [cytosol] → ADP [cytosol] + D-Galactose [cytosol] + H+ [cytosol] + phosphate [cytosol]

547. Galactose Transport (Uniport), periplasmatic
   D-Galactose [periplasm] ⇌ D-Galactose [cytosol]

548. D-Galactose Transport via Proton Symport, periplasmatic
   D-Galactose [periplasm] + 2 H+ [periplasm] → D-Galactose [cytosol] + 2 H+ [cytosol]

549. D-Glucosamine diffusion extracellular to periplasm
   D-Glucosamine [extracellular space] ⇌ D-Glucosamine [periplasm]

550. D-glucosamine transport via PEP:Pyr PTS, periplasmatic
   D-Glucosamine [periplasm] + Phosphoenolpyruvate [cytosol] → D-Glucosamine 6-phosphate [cytosol] + Pyruvate [cytosol]

551. gamma-butyrobetaine transport, periplasmatic
   gamma-butyrobetaine [cytosol] → gamma-butyrobetaine [periplasm]

552. glucuronide-conjugate of 3-methoxy-acetaminophen diffusion extracellular to periplasm
   glucuronide-conjugate of 3-methoxy-acetaminophen [extracellular space] ⇌ glucuronide-conjugate of 3-methoxy-acetaminophen [periplasm]

553. Glucuronate transport in via proton symport glucuronide-conjugate of 3-methoxy-acetaminophen, periplasmatic
   glucuronide-conjugate of 3-methoxy-acetaminophen [periplasm] + H+ [periplasm] → glucuronide-conjugate of 3-methoxy-acetaminophen [cytosol] + H+ [cytosol]

554. D-gluconate diffusion extracellular to periplasm
   D-gluconate [extracellular space] ⇌ D-gluconate [periplasm]

555. D-gluconate transport via proton symport, reversible, periplasmatic
   D-gluconate [periplasm] + H+ [periplasm] ⇌ D-gluconate [cytosol] + H+ [cytosol]

556. D-glucarate(2-) diffusion extracellular to periplasm
   D-glucarate(2-) [extracellular space] ⇌ D-glucarate(2-) [periplasm]

557. glucarate transport in via proton symport, periplasmatic
   D-glucarate(2-) [periplasm] + H+ [periplasm] ⇌ D-glucarate(2-) [cytosol] + H+ [cytosol]

558. D-glucuronate diffusion extracellular to periplasm
   D-glucuronate [extracellular space] ⇌ D-glucuronate [periplasm]

559. glucuronate transport in via proton symport, periplasmatic
   D-glucuronate [periplasm] + H+ [periplasm] ⇌ D-glucuronate [cytosol] + H+ [cytosol]

560. D-glucose diffusion extracellular to periplasm
   D-glucose [extracellular space] ⇌ D-glucose [periplasm]

561. D-glucose transport via ABC system, periplasmatic, EC 3.6.3.17
   ATP [cytosol] + D-glucose [periplasm] + H2O [cytosol] → ADP [cytosol] + D-glucose [cytosol] + H+ [cytosol] + phosphate [cytosol]

562. D-glucose transport via PEP:Pyr PTS, periplasmatic
   D-glucose [periplasm] + Phosphoenolpyruvate [cytosol] → D-Glucose 6-phosphate [cytosol] + Pyruvate [cytosol]

563. L-glutamine diffusion extracellular to periplasm
   L-glutamine [extracellular space] ⇌ L-glutamine [periplasm]

564. L-glutamine transport via ABC system, periplasmatic, EC 3.6.3.21
   ATP [cytosol] + L-glutamine [periplasm] + H2O [cytosol] → ADP [cytosol] + L-glutamine [cytosol] + H+ [cytosol] + phosphate [cytosol]

565. L-glutamine reversible transport via proton symport, periplasmatic
   L-glutamine [periplasm] + H+ [periplasm] ⇌ L-glutamine [cytosol] + H+ [cytosol]

566. Galantamine Glucuronide diffusion extracellular to periplasm
   Galantamine Glucuronide [extracellular space] ⇌ Galantamine Glucuronide [periplasm]

567. Glucuronate transport in via proton symport Galantamine Glucuronide, periplasmatic
   Galantamine Glucuronide [periplasm] + H+ [periplasm] → Galantamine Glucuronide [cytosol] + H+ [cytosol]

568. beta-glucuronidase reaction product export Galantamine, periplasmatic
   Galantamine [cytosol] → Galantamine [periplasm]

569. Galantamine diffusion extracellular to periplasm
   Galantamine [extracellular space] ⇌ Galantamine [periplasm]

570. L-glutamate diffusion extracellular to periplasm
   L-glutamate [extracellular space] ⇌ L-glutamate [periplasm]

571. L-glutamate transport via ABC system, periplasmatic, EC 3.6.3.21
   ATP [cytosol] + L-glutamate [periplasm] + H2O [cytosol] → ADP [cytosol] + L-glutamate [cytosol] + H+ [cytosol] + phosphate [cytosol]

572. L-glutamate transport in via proton symport, periplasmatic
   L-glutamate [periplasm] + H+ [periplasm] → L-glutamate [cytosol] + H+ [cytosol]

573. Major Facilitator (Mfs) Tcdb:2.A.18.6.3, periplasmatic
   L-glutamate [periplasm] + Sodium [periplasm] → L-glutamate [cytosol] + Sodium [cytosol]

574. Glycyl-L-asparagine diffusion extracellular to periplasm
   Glycyl-L-asparagine [extracellular space] ⇌ Glycyl-L-asparagine [periplasm]

575. Glycyl-L-asparagine transport via ABC system, periplasmatic
   ATP [cytosol] + Glycyl-L-asparagine [periplasm] + H2O [cytosol] → ADP [cytosol] + Glycyl-L-asparagine [cytosol] + H+ [cytosol] + phosphate [cytosol]

576. Glycyl-L-aspartate diffusion extracellular to periplasm
   Glycyl-L-aspartate [extracellular space] ⇌ Glycyl-L-aspartate [periplasm]

577. Glycyl-L-aspartate transport via ABC system, periplasmatic
   ATP [cytosol] + Glycyl-L-aspartate [periplasm] + H2O [cytosol] → ADP [cytosol] + Glycyl-L-aspartate [cytosol] + H+ [cytosol] + phosphate [cytosol]

578. glycine betaine diffusion extracellular to periplasm
   glycine betaine [extracellular space] ⇌ glycine betaine [periplasm]

579. Glycine betaine transport via ABC system, periplasmatic
   ATP [cytosol] + glycine betaine [periplasm] + H2O [cytosol] → ADP [cytosol] + glycine betaine [cytosol] + H+ [cytosol] + phosphate [cytosol]

580. Glycine betaine transport via proton symport, reversible, periplasmatic
   glycine betaine [periplasm] + H+ [periplasm] ⇌ glycine betaine [cytosol] + H+ [cytosol]

581. Glycerol 3-phosphate diffusion extracellular to periplasm
   Glycerol 3-phosphate [extracellular space] ⇌ Glycerol 3-phosphate [periplasm]

582. sn-Glycerol 3-phosphate transport via ABC system, periplasmatic, EC 3.6.3.20
   ATP [cytosol] + Glycerol 3-phosphate [periplasm] + H2O [cytosol] → ADP [cytosol] + Glycerol 3-phosphate [cytosol] + H+ [cytosol] + phosphate [cytosol]

583. glycerol-3-phosphate transport in via proton symport irreversible, periplasmatic
   Glycerol 3-phosphate [periplasm] + H+ [periplasm] → Glycerol 3-phosphate [cytosol] + H+ [cytosol]

584. glycolate diffusion extracellular to periplasm
   glycolate [extracellular space] ⇌ glycolate [periplasm]

585. glycolate transport via proton symport, reversible, periplasmatic
   glycolate [periplasm] + H+ [periplasm] ⇌ glycolate [cytosol] + H+ [cytosol]

586. Gly-Cys diffusion extracellular to periplasm
   Gly-Cys [extracellular space] ⇌ Gly-Cys [periplasm]

587. Gly-Cys ABC transporter, periplasmatic
   ATP [cytosol] + Gly-Cys [periplasm] + H2O [cytosol] → ADP [cytosol] + Gly-Cys [cytosol] + H+ [cytosol] + phosphate [cytosol]

588. Glycerol diffusion extracellular to periplasm
   Glycerol [extracellular space] ⇌ Glycerol [periplasm]

589. Glycerol Transport via Channel, periplasmatic
   Glycerol [cytosol] ⇌ Glycerol [periplasm]

590. Glycyl-L-glutamine diffusion extracellular to periplasm
   Glycyl-L-glutamine [extracellular space] ⇌ Glycyl-L-glutamine [periplasm]

591. Glycyl-L-glutamine transport via ABC system, periplasmatic
   ATP [cytosol] + Glycyl-L-glutamine [periplasm] + H2O [cytosol] → ADP [cytosol] + Glycyl-L-glutamine [cytosol] + H+ [cytosol] + phosphate [cytosol]

592. Glycyl-L-glutamate diffusion extracellular to periplasm
   Glycyl-L-glutamate [extracellular space] ⇌ Glycyl-L-glutamate [periplasm]

593. Glycyl-L-glutamate transport via ABC system, periplasmatic
   ATP [cytosol] + Glycyl-L-glutamate [periplasm] + H2O [cytosol] → ADP [cytosol] + Glycyl-L-glutamate [cytosol] + H+ [cytosol] + phosphate [cytosol]

594. Glycylleucine diffusion extracellular to periplasm
   Glycylleucine [extracellular space] ⇌ Glycylleucine [periplasm]

595. Transport of Glycylleucine by the Apical Pept1 Amino Acid Transporters, periplasmatic
   Glycylleucine [periplasm] + H+ [periplasm] → Glycylleucine [cytosol] + H+ [cytosol]

596. Glycyl-L-methionine diffusion extracellular to periplasm
   Glycyl-L-methionine [extracellular space] ⇌ Glycyl-L-methionine [periplasm]

597. Glycyl-L-methionine transport via ABC system, periplasmatic
   ATP [cytosol] + Glycyl-L-methionine [periplasm] + H2O [cytosol] → ADP [cytosol] + Glycyl-L-methionine [cytosol] + H+ [cytosol] + phosphate [cytosol]

598. Glycylphenylalanine diffusion extracellular to periplasm
   Glycylphenylalanine [extracellular space] ⇌ Glycylphenylalanine [periplasm]

599. Glycyl-L-phenylalanine transport via ABC system, periplasmatic
   ATP [cytosol] + Glycylphenylalanine [periplasm] + H2O [cytosol] → ADP [cytosol] + Glycylphenylalanine [cytosol] + H+ [cytosol] + phosphate [cytosol]

600. Glycylproline diffusion extracellular to periplasm
   Glycylproline [extracellular space] ⇌ Glycylproline [periplasm]

601. Glycyl-L-proline transport via ABC system, periplasmatic
   ATP [cytosol] + Glycylproline [periplasm] + H2O [cytosol] → ADP [cytosol] + Glycylproline [cytosol] + H+ [cytosol] + phosphate [cytosol]

602. Glycyl-L-tyrosine diffusion extracellular to periplasm
   Glycyl-L-tyrosine [extracellular space] ⇌ Glycyl-L-tyrosine [periplasm]

603. Glycyl-L-tyrosine transport via ABC system, periplasmatic
   ATP [cytosol] + Glycyl-L-tyrosine [periplasm] + H2O [cytosol] → ADP [cytosol] + Glycyl-L-tyrosine [cytosol] + H+ [cytosol] + phosphate [cytosol]

604. Glycine diffusion extracellular to periplasm
   Glycine [extracellular space] ⇌ Glycine [periplasm]

605. Glycine Reversible Transport via Proton Symport, periplasmatic
   Glycine [periplasm] + H+ [periplasm] ⇌ Glycine [cytosol] + H+ [cytosol]

606. Gemfibrozil 1-O-Beta-Glucuronide diffusion extracellular to periplasm
   Gemfibrozil 1-O-Beta-Glucuronide [extracellular space] ⇌ Gemfibrozil 1-O-Beta-Glucuronide [periplasm]

607. Glucuronate transport in via proton symport Gemfibrozil 1-O-Beta-Glucuronide, periplasmatic
   Gemfibrozil 1-O-Beta-Glucuronide [periplasm] + H+ [periplasm] → Gemfibrozil 1-O-Beta-Glucuronide [cytosol] + H+ [cytosol]

608. M3 Glucuronide diffusion extracellular to periplasm
   M3 Glucuronide [extracellular space] ⇌ M3 Glucuronide [periplasm]

609. Glucuronate transport in via proton symport M3 Glucuronide, periplasmatic
   M3 Glucuronide [periplasm] + H+ [periplasm] → M3 Glucuronide [cytosol] + H+ [cytosol]

610. beta-glucuronidase reaction product export Gemfibrozil M3 (Benzoic Acid Metabolite), periplasmatic
   Gemfibrozil M3 (Benzoic Acid Metabolite) [cytosol] → Gemfibrozil M3 (Benzoic Acid Metabolite) [periplasm]

611. Gemfibrozil M3 (Benzoic Acid Metabolite) diffusion extracellular to periplasm
   Gemfibrozil M3 (Benzoic Acid Metabolite) [extracellular space] ⇌ Gemfibrozil M3 (Benzoic Acid Metabolite) [periplasm]

612. M2 Glucuronide diffusion extracellular to periplasm
   M2 Glucuronide [extracellular space] ⇌ M2 Glucuronide [periplasm]

613. Glucuronate transport in via proton symport M2 Glucuronide, periplasmatic
   M2 Glucuronide [periplasm] + H+ [periplasm] → M2 Glucuronide [cytosol] + H+ [cytosol]

614. beta-glucuronidase reaction product export Gemfibrozil M2 (Benzyl Alcohol Metabolite), periplasmatic
   Gemfibrozil M2 (Benzyl Alcohol Metabolite) [cytosol] → Gemfibrozil M2 (Benzyl Alcohol Metabolite) [periplasm]

615. Gemfibrozil M2 (Benzyl Alcohol Metabolite) diffusion extracellular to periplasm
   Gemfibrozil M2 (Benzyl Alcohol Metabolite) [extracellular space] ⇌ Gemfibrozil M2 (Benzyl Alcohol Metabolite) [periplasm]

616. M1 Glucuronide diffusion extracellular to periplasm
   M1 Glucuronide [extracellular space] ⇌ M1 Glucuronide [periplasm]

617. Glucuronate transport in via proton symport M1 Glucuronide, periplasmatic
   M1 Glucuronide [periplasm] + H+ [periplasm] → M1 Glucuronide [cytosol] + H+ [cytosol]

618. beta-glucuronidase reaction product export Gemfibrozil M1 (4-Ring Hydroxylated Metabolite), periplasmatic
   Gemfibrozil M1 (4-Ring Hydroxylated Metabolite) [cytosol] → Gemfibrozil M1 (4-Ring Hydroxylated Metabolite) [periplasm]

619. Gemfibrozil M1 (4-Ring Hydroxylated Metabolite) diffusion extracellular to periplasm
   Gemfibrozil M1 (4-Ring Hydroxylated Metabolite) [extracellular space] ⇌ Gemfibrozil M1 (4-Ring Hydroxylated Metabolite) [periplasm]

620. beta-glucuronidase reaction product export Gemfibrozil, periplasmatic
   Gemfibrozil [cytosol] → Gemfibrozil [periplasm]

621. Gemfibrozil diffusion extracellular to periplasm
   Gemfibrozil [extracellular space] ⇌ Gemfibrozil [periplasm]

622. Guanosine diffusion extracellular to periplasm
   Guanosine [extracellular space] ⇌ Guanosine [periplasm]

623. Guanosine Transport in via Proton Symport Reversible, periplasmatic
   Guanosine [periplasm] + H+ [periplasm] ⇌ Guanosine [cytosol] + H+ [cytosol]

624. glucuronide-thiomethyl-acetaminophen conjugate diffusion extracellular to periplasm
   glucuronide-thiomethyl-acetaminophen conjugate [extracellular space] ⇌ glucuronide-thiomethyl-acetaminophen conjugate [periplasm]

625. Glucuronate transport in via proton symport glucuronide-thiomethyl-acetaminophen conjugate, periplasmatic
   glucuronide-thiomethyl-acetaminophen conjugate [periplasm] + H+ [periplasm] → glucuronide-thiomethyl-acetaminophen conjugate [cytosol] + H+ [cytosol]

626. Water diffusion extracellular to periplasm
   H2O [extracellular space] ⇌ H2O [periplasm]

627. H2O Transport via Diffusion, periplasmatic
   H2O [periplasm] ⇌ H2O [cytosol]

628. hydrogen transport, periplasmatic
   Hydrogen [cytosol] ⇌ Hydrogen [periplasm]

629. Hydrogen diffusion extracellular to periplasm
   Hydrogen [extracellular space] ⇌ Hydrogen [periplasm]

630. Hexadecanoate (n-C16:0) diffusion extracellular to periplasm
   Hexadecanoate (n-C16:0) [extracellular space] ⇌ Hexadecanoate (n-C16:0) [periplasm]

631. Hexadecanoate transport via proton symport, periplasmatic
   H+ [periplasm] + Hexadecanoate (n-C16:0) [periplasm] → H+ [cytosol] + Hexadecanoate (n-C16:0) [cytosol]

632. hexanesulfonate diffusion extracellular to periplasm
   hexanesulfonate [extracellular space] ⇌ hexanesulfonate [periplasm]

633. hexanesulfonate transport via ABC system, periplasmatic
   ATP [cytosol] + H2O [cytosol] + hexanesulfonate [periplasm] → ADP [cytosol] + H+ [cytosol] + hexanesulfonate [cytosol] + phosphate [cytosol]

634. Mercury (Hg+2) ABC transporter, periplasmatic
   ATP [cytosol] + H2O [cytosol] + Hg2+ [cytosol] → ADP [cytosol] + H+ [cytosol] + Hg2+ [periplasm] + phosphate [cytosol]

635. Hg2+ diffusion extracellular to periplasm
   Hg2+ [extracellular space] ⇌ Hg2+ [periplasm]

636. L-histidine diffusion extracellular to periplasm
   L-histidine [extracellular space] ⇌ L-histidine [periplasm]

637. Transport of L-Histidine by Y+ Transporter, periplasmatic
   L-histidine [cytosol] ⇌ L-histidine [periplasm]

638. L-histidine transport via ABC system, periplasmatic, EC 3.6.3.21
   ATP [cytosol] + H2O [cytosol] + L-histidine [periplasm] → ADP [cytosol] + H+ [cytosol] + L-histidine [cytosol] + phosphate [cytosol]

639. L histidine transport in via proton symport, periplasmatic
   H+ [periplasm] + L-histidine [periplasm] → H+ [cytosol] + L-histidine [cytosol]

640. Hesperetin 3,7-Diglucuronide diffusion extracellular to periplasm
   Hesperetin 3,7-Diglucuronide [extracellular space] ⇌ Hesperetin 3,7-Diglucuronide [periplasm]

641. Glucuronate transport in via proton symport Hesperetin 3 7-Diglucuronide, periplasmatic
   H+ [periplasm] + Hesperetin 3,7-Diglucuronide [periplasm] → H+ [cytosol] + Hesperetin 3,7-Diglucuronide [cytosol]

642. Hesperetin 3-O-Glucuronide 7-Sulfate diffusion extracellular to periplasm
   Hesperetin 3-O-Glucuronide 7-Sulfate [extracellular space] ⇌ Hesperetin 3-O-Glucuronide 7-Sulfate [periplasm]

643. Glucuronate transport in via proton symport Hesperetin 3-O-Glucuronide 7-Sulfate, periplasmatic
   H+ [periplasm] + Hesperetin 3-O-Glucuronide 7-Sulfate [periplasm] → H+ [cytosol] + Hesperetin 3-O-Glucuronide 7-Sulfate [cytosol]

644. Hesperetin 3-O-Glucuronide (Aglycone Of Hesperidin) diffusion extracellular to periplasm
   Hesperetin 3-O-Glucuronide (Aglycone Of Hesperidin) [extracellular space] ⇌ Hesperetin 3-O-Glucuronide (Aglycone Of Hesperidin) [periplasm]

645. Glucuronate transport in via proton symport Hesperetin 3-O-Glucuronide (Aglycone Of Hesperidin), periplasmatic
   H+ [periplasm] + Hesperetin 3-O-Glucuronide (Aglycone Of Hesperidin) [periplasm] → H+ [cytosol] + Hesperetin 3-O-Glucuronide (Aglycone Of Hesperidin) [cytosol]

646. beta-glucuronidase reaction product export Hesperetin 3-O-Glucuronide (Aglycone Of Hesperidin), periplasmatic
   Hesperetin 3-O-Glucuronide (Aglycone Of Hesperidin) [cytosol] → Hesperetin 3-O-Glucuronide (Aglycone Of Hesperidin) [periplasm]

647. beta-glucuronidase reaction product export Hesperetin 3-O-Sulfate, periplasmatic
   Hesperetin 3-O-Sulfate [cytosol] → Hesperetin 3-O-Sulfate [periplasm]

648. Hesperetin 3-O-Sulfate diffusion extracellular to periplasm
   Hesperetin 3-O-Sulfate [extracellular space] ⇌ Hesperetin 3-O-Sulfate [periplasm]

649. Hesperetin 7-O-Glucuronide 3-Sulfate diffusion extracellular to periplasm
   Hesperetin 7-O-Glucuronide 3-Sulfate [extracellular space] ⇌ Hesperetin 7-O-Glucuronide 3-Sulfate [periplasm]

650. Glucuronate transport in via proton symport Hesperetin 7-O-Glucuronide 3-Sulfate, periplasmatic
   H+ [periplasm] + Hesperetin 7-O-Glucuronide 3-Sulfate [periplasm] → H+ [cytosol] + Hesperetin 7-O-Glucuronide 3-Sulfate [cytosol]

651. Hesperetin 7-O-Glucuronide (Aglycone Of Hesperidin) diffusion extracellular to periplasm
   Hesperetin 7-O-Glucuronide (Aglycone Of Hesperidin) [extracellular space] ⇌ Hesperetin 7-O-Glucuronide (Aglycone Of Hesperidin) [periplasm]

652. Glucuronate transport in via proton symport Hesperetin 7-O-Glucuronide (Aglycone Of Hesperidin), periplasmatic
   H+ [periplasm] + Hesperetin 7-O-Glucuronide (Aglycone Of Hesperidin) [periplasm] → H+ [cytosol] + Hesperetin 7-O-Glucuronide (Aglycone Of Hesperidin) [cytosol]

653. beta-glucuronidase reaction product export Hesperetin 7-O-Glucuronide (Aglycone Of Hesperidin), periplasmatic
   Hesperetin 7-O-Glucuronide (Aglycone Of Hesperidin) [cytosol] → Hesperetin 7-O-Glucuronide (Aglycone Of Hesperidin) [periplasm]

654. beta-glucuronidase reaction product export Hesperetin 7-O-Sulfate, periplasmatic
   Hesperetin 7-O-Sulfate [cytosol] → Hesperetin 7-O-Sulfate [periplasm]

655. Hesperetin 7-O-Sulfate diffusion extracellular to periplasm
   Hesperetin 7-O-Sulfate [extracellular space] ⇌ Hesperetin 7-O-Sulfate [periplasm]

656. beta-glucuronidase reaction product export Hesperetin, periplasmatic
   Hesperetin [cytosol] → Hesperetin [periplasm]

657. Hesperetin diffusion extracellular to periplasm
   Hesperetin [extracellular space] ⇌ Hesperetin [periplasm]

658. Hypoxanthine diffusion extracellular to periplasm
   Hypoxanthine [extracellular space] ⇌ Hypoxanthine [periplasm]

659. Hypoxanthine transport irreversible, periplasmatic
   Hypoxanthine [periplasm] → Hypoxanthine [cytosol]

660. proton diffusion extracellular to periplasm
   H+ [extracellular space] ⇌ H+ [periplasm]

661. ibuprofen acyl glucuronide diffusion extracellular to periplasm
   ibuprofen acyl glucuronide [extracellular space] ⇌ ibuprofen acyl glucuronide [periplasm]

662. Glucuronate transport in via proton symport ibuprofen acyl glucuronide, periplasmatic
   H+ [periplasm] + ibuprofen acyl glucuronide [periplasm] → H+ [cytosol] + ibuprofen acyl glucuronide [cytosol]

663. beta-glucuronidase reaction product export ibuprofen-S, periplasmatic
   ibuprofen-S [cytosol] → ibuprofen-S [periplasm]

664. ibuprofen-S diffusion extracellular to periplasm
   ibuprofen-S [extracellular space] ⇌ ibuprofen-S [periplasm]

665. L-Idonate diffusion extracellular to periplasm
   L-Idonate [extracellular space] ⇌ L-Idonate [periplasm]

666. L-idonate transport via proton symport, reversible, periplasmatic, EC 3.6.3
   H+ [periplasm] + L-Idonate [periplasm] ⇌ H+ [cytosol] + L-Idonate [cytosol]

667. L-isoleucine diffusion extracellular to periplasm
   L-isoleucine [extracellular space] ⇌ L-isoleucine [periplasm]

668. L-isoleucine transport via ABC system, periplasmatic
   ATP [cytosol] + H2O [cytosol] + L-isoleucine [periplasm] → ADP [cytosol] + H+ [cytosol] + L-isoleucine [cytosol] + phosphate [cytosol]

669. L-isoleucine reversible transport via proton symport, periplasmatic
   H+ [periplasm] + L-isoleucine [periplasm] ⇌ H+ [cytosol] + L-isoleucine [cytosol]

670. Transport of L-Isoleucine  via Sodium Symport, periplasmatic
   L-isoleucine [periplasm] + Sodium [periplasm] → L-isoleucine [cytosol] + Sodium [cytosol]

671. Indomethacin Glucuronide diffusion extracellular to periplasm
   Indomethacin Glucuronide [extracellular space] ⇌ Indomethacin Glucuronide [periplasm]

672. Glucuronate transport in via proton symport Indomethacin Glucuronide, periplasmatic
   H+ [periplasm] + Indomethacin Glucuronide [periplasm] → H+ [cytosol] + Indomethacin Glucuronide [cytosol]

673. beta-glucuronidase reaction product export Indomethacin, periplasmatic
   Indomethacin [cytosol] → Indomethacin [periplasm]

674. Indomethacin diffusion extracellular to periplasm
   Indomethacin [extracellular space] ⇌ Indomethacin [periplasm]

675. indole-3-acetate diffusion extracellular to periplasm
   indole-3-acetate [extracellular space] ⇌ indole-3-acetate [periplasm]

676. Indole-3-acetate transport in via proton symport reversible, periplasmatic
   H+ [periplasm] + indole-3-acetate [periplasm] ⇌ H+ [cytosol] + indole-3-acetate [cytosol]

677. Indole diffusion extracellular to periplasm
   Indole [extracellular space] ⇌ Indole [periplasm]

678. Indole transport via proton symport, reversible, periplasmatic
   H+ [periplasm] + Indole [periplasm] ⇌ H+ [cytosol] + Indole [cytosol]

679. Inosine diffusion extracellular to periplasm
   Inosine [extracellular space] ⇌ Inosine [periplasm]

680. Inosine Transport in via Proton Symport, Reversible, periplasmatic
   H+ [periplasm] + Inosine [periplasm] ⇌ H+ [cytosol] + Inosine [cytosol]

681. Indanyl Glucuronide M1 diffusion extracellular to periplasm
   Indanyl Glucuronide M1 [extracellular space] ⇌ Indanyl Glucuronide M1 [periplasm]

682. Glucuronate transport in via proton symport Indanyl Glucuronide M1, periplasmatic
   H+ [periplasm] + Indanyl Glucuronide M1 [periplasm] → H+ [cytosol] + Indanyl Glucuronide M1 [cytosol]

683. beta-glucuronidase reaction product export Indinavir, periplasmatic
   Indinavir [cytosol] → Indinavir [periplasm]

684. Indinavir diffusion extracellular to periplasm
   Indinavir [extracellular space] ⇌ Indinavir [periplasm]

685. Isethionic acid diffusion extracellular to periplasm
   Isethionic acid [extracellular space] ⇌ Isethionic acid [periplasm]

686. isethionate transport via ABC system, periplasmatic
   ATP [cytosol] + H2O [cytosol] + Isethionic acid [periplasm] → ADP [cytosol] + H+ [cytosol] + Isethionic acid [cytosol] + phosphate [cytosol]

687. Isoniazid diffusion extracellular to periplasm
   Isoniazid [extracellular space] ⇌ Isoniazid [periplasm]

688. Isoniazid permease, periplasmatic
   Isoniazid [periplasm] ⇌ Isoniazid [cytosol]

689. Isosorbide 5-Mononitrate 2-Beta-D-Glucuronide diffusion extracellular to periplasm
   Isosorbide 5-Mononitrate 2-Beta-D-Glucuronide [extracellular space] ⇌ Isosorbide 5-Mononitrate 2-Beta-D-Glucuronide [periplasm]

Subsystem: Transport, periplasmatic